382_genome (pavan-kumar-s/community_modelling): thiamine diphosphate biosynthesis II (Bacillus)
Organism: an organism or community that the file does not name
3 reactions and 2 genes.

reaction | equation | compartment | EC | gene rule | PMID
rxn02305_c0: 2-methyl-4-amino-5-hydroxymethylpyrimidine-diphosphate:4-methyl-5-(2-phosphoethyl)-thiazole 2-methyl-4-aminopyridine-5-methenyltransferase | 4-Methyl-5--2-phosphoethyl-thiazole + 4-Amino-2-methyl-5-diphosphomethylpyrimidine => PPi + Thiamine phosphate | cytosol | 2.5.1.3 | NODE_1_2783635_2783003 | -
rxn00438_c0: ATP:thiamin-phosphate phosphotransferase | H+ + ATP + Thiamine phosphate => TPP + ADP | cytosol | 2.7.4.16 | NODE_1_3724818_3725792 | -
rxn23042_c0: thiamine-phosphate diphosphorylase | H+ + 4-Amino-2-methyl-5-diphosphomethylpyrimidine + 2-(2-Carboxy-4-methylthiazol-5-yl)ethyl phosphate => PPi + CO2 + Thiamine phosphate | cytosol | 2.5.1.3 | NODE_1_2783635_2783003 | -

Genes: NODE_1_3724818_3725792, NODE_1_2783635_2783003